Path2Models BMID000000142802: N-Glycan biosynthesis
Organism: Listeria monocytogenes SLCC5850
1 reaction and 1 gene.
The model assigns no subsystems; reactions are grouped by the KEGG pathway of their KEGG reaction, so a group may be only a fragment of its pathway. Arrows are two-way because the pipeline did not curate directions.

1. GDPmannose:dolichyl-phosphate O-beta-D-mannosyltransferase, EC 2.4.1.83
   H(+) + GDP-alpha-D-mannose + Dolichyl phosphate <-> Dolichyl phosphate D-mannose + GDP(2-)  (intracellular)
   Genes: LMOSLCC5850_0935